Cardiolipin Biosynthesis CL(16:0/18:1(9Z)/22:5(7Z,10Z,13Z,16Z,19Z)/18:1(9Z)) (SMP0027254, PW028131)

Organism: Homo sapiens
Category: Metabolic

Summary
Cardiolipin (CL) is an important component of the inner mitochondrial membrane where it constitutes about 20% of the total lipid composition. It is essential for the optimal function of numerous enzymes that are involved in mitochondrial energy metabolism. (Wikipedia) Cardiolipin biosynthesis occurs mainly in the mitochondria, but there also exists an alternative synthesis route for CDP-diacylglycerol that takes place in the endoplasmic reticulum. This second route may supplement this pathway. All membrane-localized enzymes are coloured dark green in the image. First, dihydroxyacetone phosphate (or glycerone phosphate) from glycolysis is used by the cytosolic enzyme glycerol-3-phosphate dehydrogenase [NAD(+)] to synthesize sn-glycerol 3-phosphate. Second, the mitochondrial outer membrane enzyme glycerol-3-phosphate acyltransferase esterifies an acyl-group to the sn-1 position of sn-glycerol 3-phosphate to form 1-acyl-sn-glycerol 3-phosphate (lysophosphatidic acid or LPA). Third, the enzyme 1-acyl-sn-glycerol-3-phosphate acyltransferase converts LPA into phosphatidic acid (PA or 1,2-diacyl-sn-glycerol 3-phosphate) by esterifying an acyl-group to the sn-2 position of the glycerol backbone. PA is then transferred to the inner mitochondrial membrane to continue cardiolipin synthesis. Fourth, magnesium-dependent phosphatidate cytidylyltransferase catalyzes the conversion of PA into CDP-diacylglycerol. Fifth, CDP-diacylglycerol--glycerol-3-phosphate 3-phosphatidyltransferase synthesizes phosphatidylglycerophosphate (PGP). Sixth, phosphatidylglycerophosphatase and protein-tyrosine phosphatase dephosphorylates PGP to form phosphatidylglycerol (PG). Last, cardiolipin synthase catalyzes the synthesis of cardiolipin by transferring a phosphatidyl group from a second CDP-diacylglycerol to PG. It requires a divalent metal cation cofactor.

Proteins
Phosphatidate cytidylyltransferase 2 (CDS2, O95674); Cardiolipin synthase (CRLS1, Q9UJA2); CDP-diacylglycerol--glycerol-3-phosphate 3-phosphatidyltransferase, mitochondrial (PGS1, Q32NB8); Glycerol-3-phosphate acyltransferase 1, mitochondrial (GPAM, Q9HCL2); Glycerol-3-phosphate dehydrogenase [NAD(+)], cytoplasmic (GPD1, P21695); Phosphatidylglycerophosphatase and protein-tyrosine phosphatase 1 (PTPMT1, Q8WUK0); 1-acyl-sn-glycerol-3-phosphate acyltransferase epsilon (AGPAT5, Q9NUQ2)

Metabolites
CDP-DG(16:0/18:1(9Z)); CDP-DG(22:5(7Z,10Z,13Z,16Z,19Z)/18:1(9Z)); CL(16:0/18:1(9Z)/22:5(7Z,10Z,13Z,16Z,19Z)/18:1(9Z)); Coenzyme A; Cytidine monophosphate; Cytidine triphosphate; Dihydroxyacetone phosphate; Glycerol 3-phosphate; Hydrogen Ion; LPA(16:0/0:0); NAD; NADH; Oleoyl-CoA; PA(16:0/18:1(9Z)); PG(16:0/18:1(9Z)); PGP(16:0/18:1(9Z)); Palmityl-CoA; Phosphate; Pyrophosphate; Water

Steps
1. NADH + Dihydroxyacetone phosphate + Hydrogen Ion => NAD + Glycerol 3-phosphate; catalyst: Glycerol-3-phosphate dehydrogenase [NAD(+)], cytoplasmic (GPD1)
2. Palmityl-CoA + Glycerol 3-phosphate => Coenzyme A + LPA(16:0/0:0); catalyst: Glycerol-3-phosphate acyltransferase 1, mitochondrial (GPAM)
3. Oleoyl-CoA + LPA(16:0/0:0) => Coenzyme A + PA(16:0/18:1(9Z)); catalyst: 1-acyl-sn-glycerol-3-phosphate acyltransferase epsilon (AGPAT5)
4. PA(16:0/18:1(9Z)) + Cytidine triphosphate => CDP-DG(16:0/18:1(9Z)) + Pyrophosphate; catalyst: Phosphatidate cytidylyltransferase 2 (CDS2); EC 2.7.7.41
5. CDP-DG(16:0/18:1(9Z)) + Glycerol 3-phosphate => Cytidine monophosphate + PGP(16:0/18:1(9Z)); catalyst: CDP-diacylglycerol--glycerol-3-phosphate 3-phosphatidyltransferase, mitochondrial (PGS1); EC 2.7.8.5
6. Water + PGP(16:0/18:1(9Z)) => PG(16:0/18:1(9Z)) + Phosphate; catalyst: Phosphatidylglycerophosphatase and protein-tyrosine phosphatase 1 (PTPMT1)
7. CDP-DG(22:5(7Z,10Z,13Z,16Z,19Z)/18:1(9Z)) + PG(16:0/18:1(9Z)) => Cytidine monophosphate + CL(16:0/18:1(9Z)/22:5(7Z,10Z,13Z,16Z,19Z)/18:1(9Z)); catalyst: Cardiolipin synthase (CRLS1)

Linked pathways
Glycolysis via Dihydroxyacetone phosphate

References
PMID 16678169, PMID 21173190, PMID 22409430, PMID 18238778, PMID 16460752, PMID 24549054, PMID 7772607, PMID 14702039, PMID 17974005